A KEGG organism pathway
Organism: Flavobacterium sp. CLA17 (Prokaryotes > Bacteria > Bacteroidota > Flavobacterium)
Projected from a reference pathway through KEGG orthologs, so not all of it need apply to this organism.
Only part of this genome's gene assignments is listed here.

## Reaction sequence 1 (genes listed for only part of it)
1) D-Ribulose 5-phosphate <=> D-Arabinose 5-phosphate. Reaction R01530.
2) D-Arabinose 5-phosphate => 3-Deoxy-D-manno-octulosonate 8-phosphate. 3-Deoxy-D-manno-octulosonate 8-phosphate + Orthophosphate <=> Phosphoenolpyruvate + D-Arabinose 5-phosphate + H2O (R03254, EC 2.5.1.55). Catalysed by 2-dehydro-3-deoxyphosphooctonate aldolase (KDO 8-P synthase): kdsA (HAV12_015700).
3) 3-Deoxy-D-manno-octulosonate 8-phosphate => 3-Deoxy-D-manno-octulosonate. 3-Deoxy-D-manno-octulosonate 8-phosphate + H2O <=> 3-Deoxy-D-manno-octulosonate + Orthophosphate (R03350, EC 3.1.3.45). Catalysed by 3-deoxy-D-manno-octulosonate 8-phosphate phosphatase (KDO 8-P phosphatase): HAV12_011700.
4) 3-Deoxy-D-manno-octulosonate => CMP-3-deoxy-D-manno-octulosonate. CTP + 3-Deoxy-D-manno-octulosonate <=> Diphosphate + CMP-3-deoxy-D-manno-octulosonate (R03351, EC 2.7.7.38). Catalysed by 3-deoxy-manno-octulosonate cytidylyltransferase (CMP-KDO synthetase): kdsB (HAV12_008370).

## Reaction sequence 2 (genes listed for only part of it)
1) D-Glucose 1-phosphate => dTDP-glucose. Reaction R02328.
2) dTDP-glucose => dTDP-4-oxo-6-deoxy-D-glucose. Reaction R06513.
3) dTDP-4-oxo-6-deoxy-D-glucose <=> dTDP-4-dehydro-beta-L-rhamnose (R06514, EC 5.1.3.13). Catalysed by dTDP-4-dehydrorhamnose 3,5-epimerase: rfbC (HAV12_004255).
4) dTDP-4-dehydro-beta-L-rhamnose => dTDP-L-rhamnose. dTDP-L-rhamnose + NADP+ <=> dTDP-4-dehydro-beta-L-rhamnose + NADPH + H+ (R02777, EC 1.1.1.133). Catalysed by dTDP-4-dehydrorhamnose reductase: rfbD (HAV12_004260).

## Reaction sequence 3 (genes listed for only part of it)
1) UDP-N-acetyl-alpha-D-glucosamine => UDP-N-acetyl-2-amino-2-deoxy-D-glucuronate. UDP-N-acetyl-alpha-D-glucosamine + 2 NAD+ + H2O <=> UDP-N-acetyl-2-amino-2-deoxy-D-glucuronate + 2 NADH + 2 H+ (R00421, EC 1.1.1.136). Catalysed by UDP-N-acetyl-D-glucosamine/UDP-N-acetyl-D-galactosamine dehydrogenase: HAV12_004120.
2) UDP-N-acetyl-2-amino-2-deoxy-D-glucuronate <=> UDP-N-acetyl-D-galactosaminuronic acid. Reaction R08706.
3) From the substrate of step 1: UDP-N-acetyl-alpha-D-glucosamine => UDP-N-acetyl-D-galactosamine. Reaction R00418.
4) UDP-N-acetyl-D-galactosamine => UDP-N-acetyl-D-galactosaminuronic acid. UDP-N-acetyl-D-galactosamine + 2 NAD+ + H2O <=> UDP-N-acetyl-D-galactosaminuronic acid + 2 NADH + 2 H+ (R06894, EC 1.1.1.-). Catalysed by UDP-N-acetyl-D-glucosamine/UDP-N-acetyl-D-galactosamine dehydrogenase: HAV12_004120.

## Further reactions
- UDP-N-acetyl-alpha-D-glucosamine => UDP-2-acetamido-2,6-dideoxy-beta-L-arabino-hexos-4-ulose. UDP-N-acetyl-alpha-D-glucosamine <=> UDP-2-acetamido-2,6-dideoxy-beta-L-arabino-hexos-4-ulose + H2O (R09697, EC 4.2.1.115). Catalysed by UDP-N-acetylglucosamine 4,6-dehydratase: pseB (HAV12_004145).
- 2,4-Bis(acetamido)-2,4,6-trideoxy-beta-L-altropyranose => Pseudaminic acid. 2,4-Bis(acetamido)-2,4,6-trideoxy-beta-L-altropyranose + Phosphoenolpyruvate + H2O <=> Pseudaminic acid + Orthophosphate (R09841, EC 2.5.1.97). Catalysed by pseudaminic acid synthase: pseI (HAV12_004185).
- UDP-2-acetamido-2-deoxy-alpha-D-ribo-hex-3-uluronate => UDP-2-acetamido-3-amino-2,3-dideoxy-alpha-D-glucuronate. UDP-2-acetamido-2-deoxy-alpha-D-ribo-hex-3-uluronate + L-Glutamate <=> UDP-2-acetamido-3-amino-2,3-dideoxy-alpha-D-glucuronate + 2-Oxoglutarate (R10141, EC 2.6.1.98). Catalysed by UDP-2-acetamido-2-deoxy-ribo-hexuluronate aminotransferase: HAV12_020265.
- D-Mannose 1-phosphate <=> GDP-mannose. GTP + D-Mannose 1-phosphate <=> Diphosphate + GDP-mannose (R00885, EC 2.7.7.13). Catalysed by mannose-1-phosphate guanylyltransferase: HAV12_004125.

The pathway described above: O-Antigen nucleotide sugar biosynthesis - Flavobacterium sp. CLA17
KEGG pathway flav00541
Class: Metabolism > Glycan biosynthesis and metabolism

## Modules complete in this genome
- CMP-KDO biosynthesis, ribulose-5P => CMP-KDO (M00063)
- dTDP-L-Rha biosynthesis, Glc-1P => dTDP-L-Rha (M00793)
